A KEGG organism pathway
Organism: Thiomicrospira sp. S5 (Prokaryotes > Bacteria > other Gammaproteobacteria > Thiomicrospira)
Derived from the reference map by orthology, which does not show that the pathway is active here.

Reaction sequence 1 (genes listed for only part of it):
1) Sulfate => Adenylyl sulfate. ATP + Sulfate <=> Diphosphate + Adenylyl sulfate (R00529, EC 2.7.7.4). Catalysed by sulfate adenylyltransferase subunit 1: AYJ59_01480; sulfate adenylyltransferase subunit 2: AYJ59_01475.
2) Adenylyl sulfate => 3'-Phosphoadenylyl sulfate. Reaction R00509. No gene is listed for this step.
3) 3'-Phosphoadenylyl sulfate => Sulfite. Thioredoxin + 3'-Phosphoadenylyl sulfate <=> Thioredoxin disulfide + Sulfite + Adenosine 3',5'-bisphosphate (R02021, EC 1.8.4.8). Catalysed by phosphoadenosine phosphosulfate reductase: AYJ59_01490.
4) Sulfite => Hydrogen sulfide. Hydrogen sulfide + 3 NADP+ + 3 H2O <=> Sulfite + 3 NADPH + 3 H+ (R00858, EC 1.8.1.2). Catalysed by sulfite reductase (NADPH) flavoprotein alpha-component: AYJ59_01460, AYJ59_02690, AYJ59_03660; sulfite reductase (NADPH) hemoprotein beta-component: AYJ59_01465.

Further reactions:
- Thiosulfate => Sulfate. Thiosulfate + 5 H2O + 8 Ferricytochrome c <=> 2 Sulfate + 8 Ferrocytochrome c + 10 H+ (R10151). Catalysed by L-cysteine S-thiosulfotransferase: AYJ59_10150; L-cysteine S-thiosulfotransferase: AYJ59_10135; S-sulfosulfanyl-L-cysteine sulfohydrolase: AYJ59_05560, AYJ59_09395; sulfane dehydrogenase subunit SoxC: AYJ59_12545; sulfur-oxidizing protein SoxY: AYJ59_10140; sulfur-oxidizing protein SoxZ: AYJ59_10145; S-disulfanyl-L-cysteine oxidoreductase SoxD: AYJ59_12540.
- Hydrogen sulfide => Sulfur. Hydrogen sulfide + 2 Ferricytochrome c <=> Sulfur + 2 Ferrocytochrome c + 2 H+ (R09499, EC 1.8.2.3). Catalysed by sulfide dehydrogenase [flavocytochrome c] flavoprotein chain: AYJ59_04760, AYJ59_09300; cytochrome subunit of sulfide dehydrogenase: AYJ59_04765.

Name of this pathway: Sulfur cycle - Thiomicrospira sp. S5
KEGG pathway thio01320
Class: Pathway map

Sulfur is one of the six most common chemical elements CHNOPS that constitute living organisms. This map shows a biogeochemical cycle of sulfur compounds and how different microorganisms are responsible for chemical transformations under different environments including atmospheric, hydrospheric and lithospheric environments. Details of chemical reactions and responsible enzymes are shown in map00920 for Sulfur metabolism. Here chemical transformations are represented by KEGG modules, including sulfur reduction from elemental sulfur to hydrogen sulfide by sulfur-reducing bacteria and archaea, sulfide oxidation from hydrogen sulfide to elemental sulfur by sulfur-oxidizing phototrophs, sulfur oxidataion from thiosulfate to sulfate by sulfur-oxidizing chemotrophs, dissimilatory sulfate reduction by sulfate-reducing bacteria and archaea, and assimilatory sulfate reduction by both prokaryotes and eukaryotes excluding animals.

Modules complete in this genome:
- Sulfur oxidation, SOX system, thiosulfate => sulfate (M00595)
- Sulfide oxidation, sulfide => sulfur (M00985)
